Fructose and mannose metabolism - Nocardioides sp. JQ2195
KEGG pathway noca00051
Organism: Nocardioides sp. JQ2195 (Prokaryotes > Bacteria > Actinomycetota > Nocardioides)
The steps and any description are KEGG's general ones. This genome's genes are matched to them by orthology.
Only part of this genome's gene assignments is listed here.
Class: Metabolism > Carbohydrate metabolism

[GDP-Man biosynthesis, Fru-6P => GDP-Man (module M01000, complete in this genome)]
1. D-Fructose 6-phosphate <=> D-Mannose 6-phosphate. D-Mannose 6-phosphate <=> D-Fructose 6-phosphate (R00772, EC 5.3.1.8). Catalysed by mannose-6-phosphate isomerase: ncot_02100.
2. D-Mannose 6-phosphate <=> D-Mannose 1-phosphate. Reaction R01818.
3. D-Mannose 1-phosphate => GDP-mannose. GTP + D-Mannose 1-phosphate <=> Diphosphate + GDP-mannose (R00885, EC 2.7.7.13). Catalysed by mannose-1-phosphate guanylyltransferase: ncot_04485.

[Further reactions]
* D-Fructose => D-Fructose 6-phosphate. ATP + D-Fructose <=> ADP + D-Fructose 6-phosphate (R00760, EC 2.7.1.4). Catalysed by fructokinase: ncot_03625.
* D-Fructose 6-phosphate => D-Fructose 1,6-bisphosphate. ATP + D-Fructose 6-phosphate <=> ADP + D-Fructose 1,6-bisphosphate (R00756, EC 2.7.1.11). Catalysed by ATP-dependent phosphofructokinase / diphosphate-dependent phosphofructokinase: ncot_06705.
* D-Fructose 1,6-bisphosphate => D-Fructose 6-phosphate. D-Fructose 1,6-bisphosphate + H2O <=> D-Fructose 6-phosphate + Orthophosphate (R00762, EC 3.1.3.11). Catalysed by fructose-1,6-bisphosphatase II: glpX (ncot_14830).
* D-Fructose 6-phosphate <=> D-Fructose 1,6-bisphosphate. Diphosphate + D-Fructose 6-phosphate <=> Orthophosphate + D-Fructose 1,6-bisphosphate (R00764, EC 2.7.1.90). Catalysed by ATP-dependent phosphofructokinase / diphosphate-dependent phosphofructokinase: ncot_06705.
* D-Fructose 1,6-bisphosphate <=> D-Glyceraldehyde 3-phosphate. D-Fructose 1,6-bisphosphate <=> Glycerone phosphate + D-Glyceraldehyde 3-phosphate (R01068, EC 4.1.2.13). Catalysed by fructose-bisphosphate aldolase, class II: fbaA (ncot_01495).
* D-Glyceraldehyde 3-phosphate <=> Glycerone phosphate (R01015, EC 5.3.1.1). Catalysed by triosephosphate isomerase (TIM): ncot_09445.
* D-Fructose 1-phosphate <=> Glycerone phosphate + D-Glyceraldehyde (R02568, EC 4.1.2.13). Catalysed by fructose-bisphosphate aldolase, class II: fbaA.
* D-Allose 6-phosphate <=> D-Allulose 6-phosphate (R09030, EC 5.3.1.6). Catalysed by ribose 5-phosphate isomerase B: ncot_05175.

[Modules complete in this genome]
* GDP-Man biosynthesis, Fru-6P => GDP-Man (M01000)
